BiGGr 562_59215: Histidine metabolism
Organism: Escherichia coli (genome 562.59215)
8 reactions and 9 genes.
The model file names no subsystems; reactions are grouped by the subsystem or pathway that their identifiers have in BiGG, VMH, KEGG or MetaCyc, so a group may be only a fragment of its pathway.

reaction | equation | compartment | EC | gene rule | PMID
histidinol dehydrogenase | H2O + L-histidinol(1+) + 2 NAD(1-) -> 3 hydron + L-histidine zwitterion + 2 NADH(2-) | cytosol | 1.1.1.23 | OOONHCIN_01312 | -
phosphoribosylpyrophosphate synthetase | ATP(4-) + D-ribofuranose 5-phosphate(2-) <-> adenosine 5'-monophosphate(2-) + hydron + 5-O-phosphonato-alpha-D-ribofuranosyl diphosphate(5-) | cytosol | 2.7.6.1 | OOONHCIN_02326 | -
ATP phosphoribosyltransferase | ATP(4-) + 5-O-phosphonato-alpha-D-ribofuranosyl diphosphate(5-) -> diphosphate(3-) + 1-(5-phospho-beta-D-ribosyl)-ATP(6-) | cytosol | 2.4.2.17 | OOONHCIN_01313 | -
phosphoribosyl-ATP pyrophosphatase | H2O + 1-(5-phospho-beta-D-ribosyl)-ATP(6-) -> hydron + diphosphate(3-) + 1-(5-phosphonato-beta-D-ribosyl)-5'-AMP(4-) | cytosol | 3.6.1.31 | OOONHCIN_01306 | -
1-(5-phosphoribosyl)-5-[(5-phosphoribosylamino)methylideneamino)imidazole-4-carboxamide isomerase | 1-(5-phospho-beta-D-ribosyl)-5-[(5-phospho-beta-D-ribosylamino)methylideneamino]imidazole-4-carboxamide(4-) <-> 5-[(5-phospho-1-deoxy-D-ribulos-1-ylimino)methylamino]-1-(5-phospho-beta-D-ribosyl)imidazole-4-carboxamide(4-) | cytosol | 5.3.1.16 | OOONHCIN_01308 | -
Imidazole-glycerol-3-phosphate synthase | L-glutamine + 5-[(5-phospho-1-deoxy-D-ribulos-1-ylimino)methylamino]-1-(5-phospho-beta-D-ribosyl)imidazole-4-carboxamide(4-) -> 5-amino-1-(5-phospho-D-ribosyl)imidazole-4-carboxamide(2-) + D-erythro-1-(imidazol-4-yl)glycerol 3-phosphate(2-) + L-glutamate(1-) + hydron | cytosol | 2.4.2.-, 4.1.3.-, 4.3.2. | OOONHCIN_01309 and OOONHCIN_01307 | -
imidazoleglycerol-phosphate dehydratase | D-erythro-1-(imidazol-4-yl)glycerol 3-phosphate(2-) -> H2O + 3-(imidazol-4-yl)-2-oxopropyl phosphate(2-) | cytosol | 4.2.1.19 | OOONHCIN_01310 | -
histidinol-phosphate transaminase | L-glutamate(1-) + 3-(imidazol-4-yl)-2-oxopropyl phosphate(2-) -> 2-oxoglutarate(2-) + L-histidinol phosphate(1-) | cytosol | 2.6.1.9 | OOONHCIN_01311 | -

Genes: OOONHCIN_01313, OOONHCIN_01312, OOONHCIN_01310, OOONHCIN_02326, OOONHCIN_01306, OOONHCIN_01308, OOONHCIN_01311, OOONHCIN_01309, OOONHCIN_01307